Alanine and Aspartate Metabolism in Plasmodium falciparum 3D7
Subsystem of Plasmodium falciparum 3D7_GCF_000002765.6.faa (wupeng1998/PEAR), a genome-scale metabolic model of Plasmodium falciparum 3D7. It holds 3 reactions and 4 genes.
The model file names no subsystems; reactions are grouped by the subsystem or pathway that their identifiers have in BiGG, VMH, KEGG or MetaCyc, so a group may be only a fragment of its pathway.

- L-Alanine <-> D-Alanine in the cytosol. Alanine racemase (EC 5.1.1.1), encoded by XP_001352068.1. Rhea 20249, 20250; KEGG R00401; MetaNetX MNXR95693.
- L-Aspartate + ATP + L-Glutamine + H2O -> AMP + L-Asparagine + L-Glutamate + H+ + Diphosphate in the cytosol. Asparagine synthase (glutamine-hydrolysing) (EC 6.3.5.4), encoded by XP_001349980.1 or XP_001351168.1. Rhea 12228, 12229; KEGG R00578; MetaNetX MNXR96059.
- 2-Oxoglutarate + L-Aspartate <-> L-Glutamate + Oxaloacetate in the cytosol. Aspartate transaminase (EC 2.6.1.1), encoded by XP_001349556.1. Rhea 21824, 21825; KEGG R00355; MetaNetX MNXR96079.

Genes: XP_001352068.1, XP_001349980.1, XP_001351168.1, XP_001349556.1